One subsystem of ecModel_batch (SysBioChalmers/EnzymeConstrained_humanModels), a genome-scale metabolic model of Homo sapiens: 32 reactions and 11 genes.

1. (No1)
   H2O [lysosome] + heparan sulfate proteoglycan [lysosome] + 7.9365e-05 prot_Q9Y251 [extracellular] => L-serine [lysosome] + heparan sulfate, free chain [lysosome]
   Genes: HPSE

2. (No1)
   H2O [lysosome] + heparan sulfate, free chain [lysosome] + 0.00018077 prot_P15586 [extracellular] => H+ [lysosome] + heparan sulfate, degradation product 1 [lysosome] + sulfate [lysosome]
   Genes: GNS

3. (No1)
   H2O [lysosome] + heparan sulfate, degradation product 1 [lysosome] + 7.0146e-10 prot_P51688 [extracellular] => H+ [lysosome] + heparan sulfate, degradation product 2 [lysosome] + sulfate [lysosome]
   Genes: SGSH

4. (No1)
   acetyl-CoA [cytosol] + heparan sulfate, degradation product 2 [lysosome] + 1.198e-05 prot_Q68CP4 [extracellular] => CoA [cytosol] + heparan sulfate, degradation product 3 [lysosome]
   Genes: HGSNAT

5. (No1)
   H2O [lysosome] + heparan sulfate, degradation product 3 [lysosome] + 5.256e-05 prot_P54802 [extracellular] => heparan sulfate, degradation product 4 [lysosome] + N-acetylglucosamine [lysosome]
   Genes: NAGLU

6. (No1)
   H2O [lysosome] + heparan sulfate, degradation product 4 [lysosome] + 0.00033467 prot_P35475 [extracellular] => heparan sulfate, degradation product 5 [lysosome] + L-iduronic acid [lysosome]
   Genes: IDUA

7. (No1)
   H2O [lysosome] + heparan sulfate, degradation product 5 [lysosome] + 0.00018077 prot_P15586 [extracellular] => H+ [lysosome] + heparan sulfate, degradation product 6 [lysosome] + sulfate [lysosome]
   Genes: GNS

8. (No1)
   H2O [lysosome] + heparan sulfate, degradation product 6 [lysosome] + 7.0146e-10 prot_P51688 [extracellular] => H+ [lysosome] + heparan sulfate, degradation product 7 [lysosome] + sulfate [lysosome]
   Genes: SGSH

9. (No1)
   acetyl-CoA [cytosol] + heparan sulfate, degradation product 7 [lysosome] + 1.198e-05 prot_Q68CP4 [extracellular] => CoA [cytosol] + heparan sulfate, degradation product 8 [lysosome]
   Genes: HGSNAT

10. (No1)
   H2O [lysosome] + heparan sulfate, degradation product 8 [lysosome] + 5.256e-05 prot_P54802 [extracellular] => heparan sulfate, degradation product 9 [lysosome] + N-acetylglucosamine [lysosome]
   Genes: NAGLU

11. (No1)
   H2O [lysosome] + heparan sulfate, degradation product 9 [lysosome] + 1.0064e-06 prot_P08236 [extracellular] => glucuronate [lysosome] + heparan sulfate, degradation product 10 [lysosome]
   Genes: GUSB

12. HMR_7236
   H2O + heparan sulfate, degradation product 10 => H+ + heparan sulfate, degradation product 11 + sulfate  (lysosome)

13. (No1)
   H2O [lysosome] + heparan sulfate, degradation product 11 [lysosome] + 0.00018077 prot_P15586 [extracellular] => H+ [lysosome] + heparan sulfate, degradation product 12 [lysosome] + sulfate [lysosome]
   Genes: GNS

14. (No1)
   H2O [lysosome] + heparan sulfate, degradation product 12 [lysosome] + 7.0146e-10 prot_P51688 [extracellular] => H+ [lysosome] + heparan sulfate, degradation product 13 [lysosome] + sulfate [lysosome]
   Genes: SGSH

15. (No1)
   acetyl-CoA [cytosol] + heparan sulfate, degradation product 13 [lysosome] + 1.198e-05 prot_Q68CP4 [extracellular] => CoA [cytosol] + heparan sulfate, degradation product 14 [lysosome]
   Genes: HGSNAT

16. (No1)
   H2O [lysosome] + heparan sulfate, degradation product 14 [lysosome] + 5.256e-05 prot_P54802 [extracellular] => heparan sulfate, degradation product 15 [lysosome] + N-acetylglucosamine [lysosome]
   Genes: NAGLU

17. (No1)
   H2O [lysosome] + heparan sulfate, degradation product 15 [lysosome] + 1.2569e-06 prot_P22304 [extracellular] => H+ [lysosome] + heparan sulfate, degradation product 16 [lysosome] + sulfate [lysosome]
   Genes: IDS

18. (No1)
   H2O [lysosome] + heparan sulfate, degradation product 16 [lysosome] + 0.00033467 prot_P35475 [extracellular] => heparan sulfate, degradation product 17 [lysosome] + L-iduronic acid [lysosome]
   Genes: IDUA

19. HMR_7243
   H2O + heparan sulfate, degradation product 17 => H+ + heparan sulfate, degradation product 18 + sulfate  (lysosome)

20. (No1)
   H2O [lysosome] + heparan sulfate, degradation product 18 [lysosome] + 7.0146e-10 prot_P51688 [extracellular] => H+ [lysosome] + heparan sulfate, degradation product 19 [lysosome] + sulfate [lysosome]
   Genes: SGSH

21. (No1)
   acetyl-CoA [cytosol] + heparan sulfate, degradation product 19 [lysosome] + 1.198e-05 prot_Q68CP4 [extracellular] => CoA [cytosol] + heparan sulfate, degradation product 20 [lysosome]
   Genes: HGSNAT

22. (No1)
   H2O [lysosome] + heparan sulfate, degradation product 20 [lysosome] + 5.256e-05 prot_P54802 [extracellular] => heparan sulfate, degradation product 21 [lysosome] + N-acetylglucosamine [lysosome]
   Genes: NAGLU

23. (No1)
   H2O [lysosome] + heparan sulfate, degradation product 21 [lysosome] + 1.2569e-06 prot_P22304 [extracellular] => H+ [lysosome] + heparan sulfate, degradation product 22 [lysosome] + sulfate [lysosome]
   Genes: IDS

24. (No1)
   H2O [lysosome] + heparan sulfate, degradation product 22 [lysosome] + 0.00033467 prot_P35475 [extracellular] => heparan sulfate, degradation product 23 [lysosome] + L-iduronic acid [lysosome]
   Genes: IDUA

25. HMR_7249
   H2O + heparan sulfate, degradation product 23 => H+ + heparan sulfate, degradation product 24 + sulfate  (lysosome)

26. (No1)
   H2O [lysosome] + heparan sulfate, degradation product 24 [lysosome] + 5.256e-05 prot_P54802 [extracellular] => heparan sulfate, degradation product 25 [lysosome] + N-acetylglucosamine [lysosome]
   Genes: NAGLU

27. (No1)
   H2O [lysosome] + hyaluronate [lysosome] + 1.0064e-06 prot_P08236 [extracellular] => glucuronate [lysosome] + hyaluronan degradation product 1 [lysosome]
   Genes: GUSB

28. (arm)
   H2O + hyaluronan degradation product 1 => pmet_HMR_7572  (lysosome)
   Genes: HEXB or HEXD or HEXA

29. (No1)
   2.0032e-07 prot_P07686 [extracellular] + pmet_HMR_7572 [lysosome] => hyaluronan biosynthesis, precursor 1 [lysosome] + N-acetylglucosamine [lysosome]
   Genes: HEXB

30. (No1)
   2 H2O [lysosome] + hyaluronan biosynthesis, precursor 1 [lysosome] + 1.0064e-06 prot_P08236 [extracellular] => glucuronate [lysosome] + N-acetylglucosamine [lysosome]
   Genes: GUSB

31. (No2)
   2.0032e-07 prot_Q8WVB3 [extracellular] + pmet_HMR_7572 [lysosome] => hyaluronan biosynthesis, precursor 1 [lysosome] + N-acetylglucosamine [lysosome]
   Genes: HEXD

32. (No3)
   2.0032e-07 prot_P06865 [extracellular] + pmet_HMR_7572 [lysosome] => hyaluronan biosynthesis, precursor 1 [lysosome] + N-acetylglucosamine [lysosome]
   Genes: HEXA

Subsystem: Heparan sulfate degradation